One subsystem of KBase model GCF_000092365.1, a genome-scale metabolic model of Arcanobacterium haemolyticum DSM 20595: 5 reactions and 1 gene.
The model file names no subsystems; reactions are grouped by the subsystem or pathway that their identifiers have in BiGG, VMH, KEGG or MetaCyc, so a group may be only a fragment of its pathway.

1. rxn03012, EC 3.5.99.-
   L-2-Amino-6-oxopimelate -> H2O + H+ + tetrahydrodipicolinate  (cytosol)

2. UDP-N-acetylmuramoyl-L-alanyl-D-glutamate:(L)-meso-2,6-diaminoheptanedioate gamma-ligase (ADP-forming), EC 6.3.2.13
   ATP + meso-2,6-Diaminopimelate + UDP-N-acetylmuramoyl-L-alanyl-D-glutamate -> ADP + Phosphate + H+ + UDP-N-acetylmuramoyl-L-alanyl-D-gamma-glutamyl-meso-2-6-diaminopimelate  (cytosol)
   Genes: ARCH_RS03400

3. UDP-N-acetylmuramoyl-L-alanyl-D-glutamyl-meso-2,6-diaminoheptanedioate:D-alanyl-D-alanine ligase(ADP-forming), EC 6.3.2.10, 6.3.2.15
   ATP + Ala-Ala + UDP-N-acetylmuramoyl-L-alanyl-D-gamma-glutamyl-meso-2-6-diaminopimelate -> ADP + Phosphate + H+ + UDP-N-acetylmuramoyl-L-alanyl-D-glutamyl-6-carboxy-L-lysyl-D-alanyl- D-alanine  (cytosol)

4. meso-2,6-diaminoheptanedioate carboxy-lyase (L-lysine-forming), EC 4.1.1.20
   H+ + meso-2,6-Diaminopimelate -> CO2 + L-Lysine  (cytosol)

5. 2,3,4,5-Tetrahydrodipicolinate:NADP+ oxidoreductase, EC 1.3.1.26
   NADPH + H+ + Dihydrodipicolinate -> NADP + tetrahydrodipicolinate  (cytosol)

Subsystem: Lysine biosynthesis